# Glutathione metabolism - Chlamydia trachomatis E/Bour
KEGG pathway ctrb00480
Organism: Chlamydia trachomatis E/Bour (Prokaryotes > Bacteria > Chlamydiota > Chlamydia)
Derived from the reference map by orthology, which does not show that the pathway is active here.
Class: Metabolism > Metabolism of other amino acids

Reactions:
  Cys-Gly => Glycine + L-Cysteine. Cys-Gly + H2O <=> L-Cysteine + Glycine (R00899, EC 3.4.11.1). Catalysed by leucyl aminopeptidase: BOUR_00048.
  R-S-Cysteinylglycine => S-Substituted L-cysteine + Glycine. R-S-Cysteinylglycine + H2O <=> S-Substituted L-cysteine + Glycine (R04951, EC 3.4.11.1). Catalysed by leucyl aminopeptidase: BOUR_00048.
  NADP+ => NADPH. 6-Phospho-D-gluconate + NADP+ <=> D-Ribulose 5-phosphate + CO2 + NADPH + H+ (R01528, EC 1.1.1.44). Catalysed by 6-phosphogluconate dehydrogenase: BOUR_00067.
  NADP+ => NADPH. beta-D-Glucose 6-phosphate + NADP+ <=> D-Glucono-1,5-lactone 6-phosphate + NADPH + H+ (R02736, EC 1.1.1.363, 1.1.1.49). Catalysed by glucose-6-phosphate 1-dehydrogenase: BOUR_00193.
